Cardiolipin Biosynthesis CL(a-13:0/i-22:0/i-21:0/i-13:0) (SMP0048753, PW049661)

Organism: Homo sapiens
Category: Disease

Reactions and transport:
1. NADH + Dihydroxyacetone phosphate + Hydrogen Ion => NAD + Glycerol 3-phosphate; enzyme: Glycerol-3-phosphate dehydrogenase [NAD(+)], cytoplasmic (GPD1)
2. Anteisotridecanoyl-CoA + Glycerol 3-phosphate => Coenzyme A + LPA(a-13:0/0:0); enzyme: Glycerol-3-phosphate acyltransferase 1, mitochondrial (GPAM)
3. LPA(a-13:0/0:0) + Isodocosanoyl-CoA => Coenzyme A + PA(a-13:0/i-22:0); enzyme: 1-acyl-sn-glycerol-3-phosphate acyltransferase epsilon (AGPAT5)
4. Cytidine triphosphate + PA(a-13:0/i-22:0) => CDP-DG(a-13:0/i-22:0) + Pyrophosphate; enzyme: Phosphatidate cytidylyltransferase 2 (CDS2); EC 2.7.7.41
5. CDP-DG(a-13:0/i-22:0) + Glycerol 3-phosphate => PGP(a-13:0/i-22:0) + Cytidine monophosphate; enzyme: CDP-diacylglycerol--glycerol-3-phosphate 3-phosphatidyltransferase, mitochondrial (PGS1); EC 2.7.8.5
6. PGP(a-13:0/i-22:0) + Water => PG(a-13:0/i-22:0) + Phosphate; enzyme: Phosphatidylglycerophosphatase and protein-tyrosine phosphatase 1 (PTPMT1)
7. CDP-DG(i-21:0/i-13:0) + PG(a-13:0/i-22:0) => Cytidine monophosphate + CL(a-13:0/i-22:0/i-21:0/i-13:0); enzyme: Cardiolipin synthase (CRLS1)

Linked pathways:
Glycolysis via Dihydroxyacetone phosphate

Proteins:
Phosphatidate cytidylyltransferase 2 (CDS2, O95674); Cardiolipin synthase (CRLS1, Q9UJA2); CDP-diacylglycerol--glycerol-3-phosphate 3-phosphatidyltransferase, mitochondrial (PGS1, Q32NB8); Glycerol-3-phosphate acyltransferase 1, mitochondrial (GPAM, Q9HCL2); Glycerol-3-phosphate dehydrogenase [NAD(+)], cytoplasmic (GPD1, P21695); Phosphatidylglycerophosphatase and protein-tyrosine phosphatase 1 (PTPMT1, Q8WUK0); 1-acyl-sn-glycerol-3-phosphate acyltransferase epsilon (AGPAT5, Q9NUQ2)

Metabolites:
Anteisotridecanoyl-CoA; CDP-DG(a-13:0/i-22:0); CDP-DG(i-21:0/i-13:0); CL(a-13:0/i-22:0/i-21:0/i-13:0); Coenzyme A; Cytidine monophosphate; Cytidine triphosphate; Dihydroxyacetone phosphate; Glycerol 3-phosphate; Hydrogen Ion; Isodocosanoyl-CoA; LPA(a-13:0/0:0); NAD; NADH; PA(a-13:0/i-22:0); PG(a-13:0/i-22:0); PGP(a-13:0/i-22:0); Phosphate; Pyrophosphate; Water

Summary:
Cardiolipin (CL) is an important component of the inner mitochondrial membrane where it constitutes about 20% of the total lipid composition. It is essential for the optimal function of numerous enzymes that are involved in mitochondrial energy metabolism. (Wikipedia) Cardiolipin biosynthesis occurs mainly in the mitochondria, but there also exists an alternative synthesis route for CDP-diacylglycerol that takes place in the endoplasmic reticulum. This second route may supplement this pathway. All membrane-localized enzymes are coloured dark green in the image. First, dihydroxyacetone phosphate (or glycerone phosphate) from glycolysis is used by the cytosolic enzyme glycerol-3-phosphate dehydrogenase [NAD(+)] to synthesize sn-glycerol 3-phosphate. Second, the mitochondrial outer membrane enzyme glycerol-3-phosphate acyltransferase esterifies an acyl-group to the sn-1 position of sn-glycerol 3-phosphate to form 1-acyl-sn-glycerol 3-phosphate (lysophosphatidic acid or LPA). Third, the enzyme 1-acyl-sn-glycerol-3-phosphate acyltransferase converts LPA into phosphatidic acid (PA or 1,2-diacyl-sn-glycerol 3-phosphate) by esterifying an acyl-group to the sn-2 position of the glycerol backbone. PA is then transferred to the inner mitochondrial membrane to continue cardiolipin synthesis. Fourth, magnesium-dependent phosphatidate cytidylyltransferase catalyzes the conversion of PA into CDP-diacylglycerol. Fifth, CDP-diacylglycerol--glycerol-3-phosphate 3-phosphatidyltransferase synthesizes phosphatidylglycerophosphate (PGP). Sixth, phosphatidylglycerophosphatase and protein-tyrosine phosphatase dephosphorylates PGP to form phosphatidylglycerol (PG). Last, cardiolipin synthase catalyzes the synthesis of cardiolipin by transferring a phosphatidyl group from a second CDP-diacylglycerol to PG. It requires a divalent metal cation cofactor. Newly synthesized cardiolipins undergo remodeling, a process carried out by the enzyme tafazzin. A mutated tafazzin gene disrupts this post-synthetic remodeling and causes Barth syndrome (BTHS), an X-linked human disease (PMID: 16973164). BTHS patients seem to lack acyl specificity and consequently, many potential cardiolipin species can exist (PMID: 16226238).

References:
PMID 16678169, PMID 21173190, PMID 22409430, PMID 18238778, PMID 16460752, PMID 24549054, PMID 7772607, PMID 14702039, PMID 17974005